# Arginine biosynthesis - Acinetobacter sp. Tol 5
KEGG pathway aciz00220
Organism: Acinetobacter sp. Tol 5 (Prokaryotes > Bacteria > other Gammaproteobacteria > Acinetobacter)
Projected from a reference pathway through KEGG orthologs, so not all of it need apply to this organism.
Class: Metabolism > Amino acid metabolism

[Ornithine biosynthesis, glutamate => ornithine (module M00028, complete in this genome)]
(1) L-Glutamate => N-Acetyl-L-glutamate. Acetyl-CoA + L-Glutamate <=> CoA + N-Acetyl-L-glutamate (R00259, EC 2.3.1.1). Catalysed by amino-acid N-acetyltransferase: argA (TOL5_42120).
(2) N-Acetyl-L-glutamate => N-Acetyl-L-glutamate 5-phosphate. ATP + N-Acetyl-L-glutamate <=> ADP + N-Acetyl-L-glutamate 5-phosphate (R02649, EC 2.7.2.8). Catalysed by acetylglutamate kinase: argB (TOL5_33460).
(3) N-Acetyl-L-glutamate 5-phosphate => N-Acetyl-L-glutamate 5-semialdehyde. N-Acetyl-L-glutamate 5-semialdehyde + Orthophosphate + NADP+ <=> N-Acetyl-L-glutamate 5-phosphate + NADPH + H+ (R03443, EC 1.2.1.38). Catalysed by N-acetyl-gamma-glutamyl-phosphate reductase: argC (TOL5_22830).
(4) N-Acetyl-L-glutamate 5-semialdehyde => N-Acetylornithine. N-Acetylornithine + 2-Oxoglutarate <=> N-Acetyl-L-glutamate 5-semialdehyde + L-Glutamate (R02283, EC 2.6.1.11). Catalysed by acetylornithine/N-succinyldiaminopimelate aminotransferase: argD (TOL5_09800), astC (TOL5_25880).
(5) N-Acetylornithine => L-Ornithine. Reaction R00669 or R02282. No gene is listed for this step.

[Arginine biosynthesis, ornithine => arginine (module M00844, complete in this genome)]
(1) Carbamoyl phosphate + L-Ornithine => L-Citrulline. Carbamoyl phosphate + L-Ornithine <=> Orthophosphate + L-Citrulline (R01398, EC 2.1.3.3). Catalysed by ornithine carbamoyltransferase: argI (TOL5_22640).
(2) L-Citrulline + L-Aspartate => N-(L-Arginino)succinate. ATP + L-Citrulline + L-Aspartate <=> AMP + Diphosphate + N-(L-Arginino)succinate (R01954, EC 6.3.4.5). Catalysed by argininosuccinate synthase: argG (TOL5_12850).
(3) N-(L-Arginino)succinate => L-Arginine + Fumarate. N-(L-Arginino)succinate <=> Fumarate + L-Arginine (R01086, EC 4.3.2.1). Catalysed by argininosuccinate lyase: argH (TOL5_02420).

[Ornithine-ammonia cycle (module M00978, partly present)]
(1) Ammonia => L-Glutamine. ATP + L-Glutamate + Ammonia <=> ADP + Orthophosphate + L-Glutamine (R00253, EC 6.3.1.2). Catalysed by glutamine synthetase: glnA (TOL5_15230).
(2) L-Glutamine => Carbamoyl phosphate. 2 ATP + L-Glutamine + HCO3- + H2O <=> 2 ADP + Orthophosphate + L-Glutamate + Carbamoyl phosphate (R00575, EC 6.3.5.5). Catalysed by carbamoyl-phosphate synthase large subunit: carB (TOL5_11210); carbamoyl-phosphate synthase small subunit: carA (TOL5_11220).
(3) Carbamoyl phosphate => L-Citrulline. Reaction R01398 (argI), as in step 1 of module M00844.
(4) L-Citrulline => N-(L-Arginino)succinate. Reaction R01954 (argG), as in step 2 of module M00844.
(5) N-(L-Arginino)succinate => L-Arginine. Reaction R01086 (argH), as in step 3 of module M00844.
(6) L-Arginine => CO2 + Ammonia. Reaction R13308. No gene is listed for this step.

[Further reactions]
- L-Glutamate <=> Ammonia. L-Glutamate + NAD+ + H2O <=> 2-Oxoglutarate + Ammonia + NADH + H+ (R00243, EC 1.4.1.3). Catalysed by glutamate dehydrogenase (NAD(P)+): gdhA_2 (TOL5_27900), gdhA_3 (TOL5_34930).
- L-Glutamate <=> Ammonia. L-Glutamate + NADP+ + H2O <=> 2-Oxoglutarate + Ammonia + NADPH + H+ (R00248, EC 1.4.1.3, 1.4.1.4). Catalysed by glutamate dehydrogenase (NAD(P)+): gdhA_2, gdhA_3; glutamate dehydrogenase (NADP+): gdhA_1 (TOL5_11680).
- L-Glutamine => Ammonia. L-Glutamine + H2O <=> L-Glutamate + Ammonia (R00256, EC 3.5.1.38, 6.3.5.5). Catalysed by carbamoyl-phosphate synthase large subunit: carB; carbamoyl-phosphate synthase small subunit: carA; glutamin-(asparagin-)ase: ansB (TOL5_24020).
- Urea-1-carboxylate => CO2. Urea-1-carboxylate + H2O <=> 2 CO2 + 2 Ammonia (R00005, EC 3.5.1.54). Catalysed by allophanate hydrolase: TOL5_14720.
- Urea => Ammonia + HCO3-. Urea + 2 H2O <=> HCO3- + 2 Ammonia (R13420, EC 3.5.1.5). Catalysed by urease subunit alpha: ureC (TOL5_20410); urease subunit beta: ureB (TOL5_20400); urease subunit gamma: ureA (TOL5_20390).
- 2-Oxoglutarate => L-Glutamate. L-Alanine + 2-Oxoglutarate <=> Pyruvate + L-Glutamate (R00258, EC 2.6.1.2). Catalysed by alanine-synthesizing transaminase: alaA_2 (TOL5_24010).
- 2-Oxoglutarate => L-Glutamate. L-Aspartate + 2-Oxoglutarate <=> Oxaloacetate + L-Glutamate (R00355, EC 2.6.1.1). Catalysed by aspartate aminotransferase: ybdL_2 (TOL5_26200).

[Modules complete in this genome]
- Ornithine biosynthesis, glutamate => ornithine (M00028)
- Arginine biosynthesis, ornithine => arginine (M00844)
